One subsystem of 76859.52 (emmamglass/PATHGENN), a genome-scale metabolic model of Fusobacterium animalis: 56 reactions and 57 genes.
The model file names no subsystems; reactions are grouped by the subsystem or pathway that their identifiers have in BiGG, VMH, KEGG or MetaCyc, so a group may be only a fragment of its pathway.
Identifiers like fus:HMPREF0409_02063 are KEGG genes, often of other species, which seem to stand in for this genome's matching genes.

- GDP + Phosphoenolpyruvate + H+ ⇌ Pyruvate + GTP in the cytosol. GTP:pyruvate 2-O-phosphotransferase (EC 2.7.1.40), encoded by fus:HMPREF0409_02063.
- dGDP + Phosphoenolpyruvate + H+ ⇌ dGTP + Pyruvate in the cytosol. dATP:pyruvate O2-phosphotransferase (EC 2.7.1.40), encoded by fus:HMPREF0409_02063.
- dADP + Phosphoenolpyruvate + H+ ⇌ dATP + Pyruvate in the cytosol. dATP:pyruvate 2-O-phosphotransferase (EC 2.7.1.40), encoded by fus:HMPREF0409_02063.
- H2O + dGTP → dGMP + PPi + 2 H+ in the cytosol. 2'-Deoxyguanosine 5'-triphosphate diphosphohydrolase (EC 3.6.1.-, 3.6.1.19), encoded by ntr:B0W44_04475 or gct:GC56T3_0826.
- ATP + H+ + dGMP ⇌ ADP + dGDP in the cytosol. Dgmp Phosphotransferase (EC 2.7.4.12, 2.7.4.8), encoded by fne:FSDG_02137.
- GDP + trdrd ⇌ H2O + dGDP + trdox in the cytosol. 2'-Deoxyguanosine 5'-diphosphate:oxidized-thioredoxin (EC 1.17.4.1), encoded by fus:HMPREF0409_02128 or psor:RSJ16_14285 or fus:HMPREF0409_02127.
- ADP + trdrd ⇌ H2O + dADP + trdox in the cytosol. 2'-Deoxyadenosine 5'-diphosphate:oxidized-thioredoxin (EC 1.17.4.1), encoded by fus:HMPREF0409_02128 or psor:RSJ16_14285 or fus:HMPREF0409_02127.
- dAMP + ATP + H+ ⇌ ADP + dADP in the cytosol. Atp:Damp Phosphotransferase (EC 2.7.4.11, 2.7.4.3), encoded by fus:HMPREF0409_01003.
- H2O + dGTP ⇌ Deoxyguanosine + H+ + Triphosphate in the cytosol. dGTP triphosphohydrolase (EC 3.1.5.1), encoded by lvs:LOKVESSMR4R_01654 or acta:C1701_22355.
- Guanine + PRPP → GMP + PPi + H+ in the cytosol. Diphosphate 5-Phospho-Alpha-D-Ribosyltransferase (EC 2.4.2.22, 2.4.2.7, 2.4.2.8), encoded by syf:Synpcc7942_2454 or fus:HMPREF0409_01978 or fne:FSDG_01736 or fus:HMPREF0409_01196.
- ATP + H+ + GMP ⇌ ADP + GDP in the cytosol. Guanylate Kinase (EC 2.7.4.8), encoded by fne:FSDG_02137.
- 5-Amino-4-imidazolecarboxyamide + PRPP → AICAR + PPi + H+ in the cytosol. 1-(5'-Phosphoribosyl)-5-Amino-4-Imidazolecarboxamide:Pyrophosphate Phosphoribosyltransferase (EC 2.4.2.7), encoded by syf:Synpcc7942_2454 or fus:HMPREF0409_01978 or fne:FSDG_01736.
- 10-Formyltetrahydrofolate + AICAR ⇌ FAICAR + Tetrahydrofolate in the cytosol. 10-Formyltetrahydrofolate:5'-phosphoribosyl-5-amino-4- (EC 2.1.2.3), encoded by fne:FSDG_00480.
- 10-Formyltetrahydrofolate + GAR ⇌ H+ + Tetrahydrofolate + N-Formyl-GAR in the cytosol. Phosphoribosylglycinamide Formyltransferase (EC 2.1.2.2), encoded by fne:FSDG_00478.
- N-Formyl-GAR + H2O + ATP + L-Glutamine → ADP + Phosphate + L-Glutamate + H+ + 5'-Phosphoribosylformylglycinamidine in the cytosol. Phosphoribosylformylglycinamidine Synthase (EC 6.3.5.3), encoded by fus:HMPREF0409_00716.
- 5'-Phosphoribosylformylglycinamidine + ATP ⇌ AIR + ADP + Phosphate + H+ in the cytosol. Phosphoribosylformylglycinamidine Cyclo-Ligase (EC 6.3.3.1), encoded by fne:FSDG_00477.
- 5'-Phosphoribosyl-4-carboxy-5-aminoimidazole + H+ ⇌ CO2 + AIR in the cytosol. 1-(5-Phospho-D-ribosyl)-5-amino-4-imidazolecarboxylate carboxy-lyase (EC 4.1.1.21), no gene assigned.
- FAICAR → H2O + IMP in the cytosol. IMP 1,2-hydrolase (decyclizing) (EC 2.1.2.3, 3.5.4.10), encoded by fne:FSDG_00480.
- GTP + L-Aspartate + IMP → Adenylosuccinate + Phosphate + GDP + 2 H+ in the cytosol. ADENYLOSUCCINATE-SYNTHASE-RXN (EC 6.3.4.4), encoded by fus:HMPREF0409_01435.
- Adenylosuccinate ⇌ AMP + Fumarate in the cytosol. 6-N-(1,2-dicarboxyethyl)AMP AMP-lyase (EC 4.3.2.2), encoded by fus:HMPREF0409_01127.
- SAICAR ⇌ Fumarate + AICAR in the cytosol. 6-N-(1,2-Dicarboxyethyl)Amp Amp-Lyase (EC 4.3.2.2), encoded by fus:HMPREF0409_01127.
- H2O + NAD + IMP ⇌ NADH + H+ + XMP in the cytosol. IMP dehydrogenase (EC 1.1.1.205), encoded by fus:HMPREF0409_00932.
- ATP + NH3 + XMP → PPi + AMP + 3 H+ + GMP in the cytosol. Gmp Synthetase (EC 6.3.4.1, 6.3.5.2), encoded by lsz:JCM16776_0247 or fus:HMPREF0409_00108.
- H2O + ATP + L-Glutamine + XMP → PPi + AMP + L-Glutamate + 3 H+ + GMP in the cytosol. GMP synthase (EC 6.3.5.2), encoded by lsz:JCM16776_0247 or fus:HMPREF0409_00108.
- dITP + H2O → dIMP + PPi + 2 H+ in the cytosol. 2'-Deoxyinosine-5'-triphosphate pyrophosphohydrolase (EC 3.6.1.-, 3.6.1.19), encoded by ntr:B0W44_04475 or gct:GC56T3_0826.
- XTP + H2O → XMP + PPi + 2 H+ in the cytosol. XTP pyrophosphohydrolase (EC 3.6.1.-, 3.6.1.19, 3.6.1.66), encoded by ntr:B0W44_04475 or gct:GC56T3_0826.
- H2O + GTP → PPi + 2 H+ + GMP in the cytosol. GTP diphosphohydrolase (diphosphate-forming) (EC 3.6.1.19, 3.6.1.8), encoded by ntr:B0W44_04475 or gct:GC56T3_0826.
- ITP + H2O → IMP + PPi + 2 H+ in the cytosol. Inosine 5'-triphosphate pyrophosphohydrolase (EC 3.6.1.-, 3.6.1.19, 3.6.1.8), encoded by ntr:B0W44_04475 or gct:GC56T3_0826.
- ATP → cAMP + PPi + H+ in the cytosol. Adenylate Cyclase, Nucleus (EC 4.6.1.1), encoded by lmay:DPV73_03925 or sok:D0B54_20820 or rga:RGR602_CH00817 or ter:Tery_3412 or oxy:HCG48_24790.
- H2O + cAMP → AMP + H+ in the cytosol. Adenosine 3',5'-Phosphate 5'-Nucleotidohydrolase, Nucleus (EC 3.1.4.17, 3.1.4.53), encoded by barb:AOA66_0245.
- GTP → cGMP + PPi + H+ in the cytosol. Guanylate Cyclase, Nucleus (EC 4.6.1.1, 4.6.1.2), encoded by lmay:DPV73_03925 or sok:D0B54_20820 or rga:RGR602_CH00817 or ter:Tery_3412 or oxy:HCG48_24790.
- deoxyribose-1-phosphate + Guanine → Deoxyguanosine + Phosphate in the cytosol. Deoxyguanosine:orthophosphate ribosyltransferase (EC 2.4.2.1, 2.4.2.4), encoded by fus:HMPREF0409_01225 or apv:Apar_0977.
- Adenosine + Phosphate ⇌ Adenine + Ribose 1-phosphate in the cytosol. Purine Nucleoside Phosphorylase (EC 2.4.2.1), encoded by fus:HMPREF0409_01225 or apv:Apar_0977.
- PRPP + Adenine → PPi + AMP + H+ in the cytosol. ADENPRIBOSYLTRAN-RXN (EC 2.4.2.7, 2.4.2.8), encoded by syf:Synpcc7942_2454 or fus:HMPREF0409_01978 or fne:FSDG_01736 or fus:HMPREF0409_01196.
- Adenine + deoxyribose-1-phosphate → Deoxyadenosine + Phosphate in the cytosol. Deoxyadenosine:orthophosphate ribosyltransferase (EC 2.4.2.1), encoded by fus:HMPREF0409_01225 or apv:Apar_0977.
- HYXN + Ribose 1-phosphate → Inosine + Phosphate in the cytosol. Inosine:Phosphate Alpha-D-Ribosyltransferase (EC 2.4.2.1, 2.4.2.15), encoded by fus:HMPREF0409_01225 or apv:Apar_0977.
- XAN + Ribose 1-phosphate → Xanthosine + Phosphate in the cytosol. Xanthosine:Orthophosphate Ribosyltransferase (EC 2.4.2.-, 2.4.2.1), encoded by fus:HMPREF0409_01225 or apv:Apar_0977.
- Guanine + Ribose 1-phosphate → Guanosine + Phosphate in the cytosol. Purine Nucleoside Phosphorylase (EC 2.4.2.1, 2.4.2.15), encoded by fus:HMPREF0409_01225 or apv:Apar_0977.
- HYXN + deoxyribose-1-phosphate → Deoxyinosine + Phosphate in the cytosol. Deoxyinosine:orthophosphate ribosyltransferase (EC 2.4.2.1, 2.4.2.4), encoded by fus:HMPREF0409_01225 or apv:Apar_0977.
- ATP + GTP ⇌ AMP + 2 H+ + Guanosine 5'-triphosphate,3'-diphosphate in the cytosol. Gtp Diphosphokinase (EC 2.7.6.5), encoded by fus:HMPREF0409_00648 or fne:FSDG_01737.
- Guanosine 5'-triphosphate,3'-diphosphate + H2O → Guanosine 3',5'-bis(diphosphate) + Phosphate + H+ in the cytosol. Guanosine-5'-Triphosphate,3'-Diphosphate Pyrophosphatase (EC 3.6.1.11, 3.6.1.40), encoded by tid:Thein_0147 or fus:HMPREF0409_00555 or tav:G4V39_10830.
- H2O + Guanosine 3',5'-bis(diphosphate) → PPi + GDP in the cytosol. Guanosine-3',5'-bis(diphosphate) 3'-pyrophosphohydrolase (EC 3.1.7.2), encoded by fne:FSDG_01737.
- 5'-Phosphoribosyl-4-carboxy-5-aminoimidazole → 5-phosphoribosyl-5-carboxyaminoimidazole + H+ in the cytosol. 5-carboxyamino-1-(5-phospho-D-ribosyl)imidazole carboxymutase (EC 5.4.99.18), encoded by fus:HMPREF0409_00715.
- H2O + ATP → ADP + Phosphate + H+ in the cytosol. 3.6.4.9-RXN (EC 3.6.1.15, 3.6.1.3, 3.6.1.5), encoded by cfm:BJL90_02685 or aft:BBF96_01750 or mhw:ACT01_02145 or saf:SULAZ_1426 or mana:MAMMFC1_02834 or fne:FSDG_01321.
- ADPribose + H2O → AMP + 2 H+ + ribose-5-phosphate in the cytosol. Adp-Ribose Pyrophosphatase (EC 3.6.1.-, 3.6.1.13, 3.6.1.21), encoded by fus:HMPREF0409_00552 or fus:HMPREF0409_00834.
- ATP + AMP + H+ ⇌ 2 ADP in the cytosol. Adenylokinase (EC 2.7.4.3), encoded by fus:HMPREF0409_01003.
- PPi + APS → Sulfate + ATP in the cytosol. Sulfate Adenylyltransferase (EC 2.7.7.4), encoded by pmob:HG718_01310 or nmv:NITMOv2_0338 or cad:Curi_c25190 or bvo:Pan97_30300 or azm:DM194_02820 or ate:Athe_1194.
- ATP + APS ⇌ ADP + 3-phosphoadenylylsulfate + H+ in the cytosol. Adenylylsulfate Kinase (EC 2.7.1.25), encoded by pmob:HG718_01310 or nmv:NITMOv2_0338 or cad:Curi_c25190 or bvo:Pan97_30300 or azm:DM194_02820.
- H2O + L-Glutamine + PRPP → 5-Phosphoribosylamine + PPi + L-Glutamate + H+ in the cytosol. Glutamine Ribosylpyrophosphate 5-Phosphate Amidotransferase (EC 2.4.2.14), encoded by fne:FSDG_00476.
- ATP + Glycine + 5-Phosphoribosylamine → GAR + ADP + Phosphate + H+ in the cytosol. Phosphoribosylglycinamide Synthetase (EC 6.3.4.13), encoded by fne:FSDG_00482.
- ATP + APS → AppppA + Sulfate + H+ in the cytosol. APS:ATP adenylyltransferase (EC 2.7.7.53), encoded by pfi:PFC_04760.
- H2O + AppppA ⇌ 2 ADP in the cytosol. Bis(5'-Nucleosyl)-Tetraphosphatase (Symmetrical) (EC 3.6.1.41), encoded by coo:CCU_09870 or bbay:A4V04_08670.
- ATP + ADP → Phosphate + H+ + AppppA in the cytosol. ADP:ATP adenylyltransferase (EC 2.7.7.53), encoded by pfi:PFC_04760.
- ATP + L-Aspartate + 5'-Phosphoribosyl-4-carboxy-5-aminoimidazole → ADP + Phosphate + 2 H+ + SAICAR in the cytosol. Phosphoribosylaminoimidazole-Succinocarboxamide Synthetase (EC 6.3.2.6), encoded by fus:HMPREF0409_00714.
- PRPP + HYXN → PPi + H+ + IMP in the cytosol. Hypoxanthine Phosphoribosyltransferase (EC 2.4.2.8), encoded by fus:HMPREF0409_01196.
- PRPP + XAN → PPi + H+ + XMP in the cytosol. Xmp:Pyrophosphate Phosphoribosyltransferase (EC 2.4.2.22, 2.4.2.8), encoded by fus:HMPREF0409_01196.

Subsystem: Purine metabolism